Arginine and proline metabolism in Streptococcus pneumoniae GA05245
Subsystem of AGORA2 Streptococcus pneumoniae GA05245, a genome-scale metabolic model of Streptococcus pneumoniae GA05245, version 2.01. It holds 14 reactions and 10 genes.

1. 5-deoxyadenosine nuclosidase
   5-Deoxyadenosine + H2O -> 5-deoxyribose + Adenine  (cytosol)

2. Adenosylmethionine Decarboxylase, EC 4.1.1.50
   S-Adenosyl-L-methionine + H+ -> S-Adenosylmethioninamine + CO2  (cytosol)

3. Arginine deiminase, EC 3.5.3.6
   L-arginine + H2O -> L-citrulline + Ammonium  (cytosol)
   Genes: CN83_RS0110920

4. arginine decarboxylase, EC 4.1.1.19
   L-arginine + H+ -> agmatinium(2+) + CO2  (cytosol)
   Genes: CN83_RS0104440

5. Agmantine deiminase, EC 3.5.3.12
   agmatinium(2+) + H2O -> N-Carbamoylputrescine + Ammonium  (cytosol)
   Genes: CN83_RS0104465

6. Carbamate kinase, EC 2.7.2.2
   ATP + CO2 + Ammonium <-> ADP + Carbamoyl phosphate + 2 H+  (cytosol)
   Genes: CN83_RS0110930

7. L-Erythro-4-Hydroxyglutamate:2-Oxoglutarate Aminotransferase, EC 2.6.1.1
   2-Oxoglutarate + erythro-4-hydroxy-L-glutamate(1-) -> 4-hydroxy-2-oxoglutarate(2-) + L-glutamate  (cytosol)
   Genes: CN83_RS0107550

8. 2-dehydro-3-deoxy-phosphogluconate aldolase, EC 4.1.2.14
   4-hydroxy-2-oxoglutarate(2-) <-> glyoxylate + Pyruvate  (cytosol)
   Genes: CN83_RS0101515 and CN83_RS0101515

9. glutamate 5-kinase, EC 2.7.2.11
   ATP + L-glutamate -> ADP + L-Glutamate 5-phosphate  (cytosol)
   Genes: 760748.3.890.peg

10. Glutamate-5-semialdehyde dehydrogenase, reversible, EC 1.2.1.41
   L-Glutamate 5-phosphate + H+ + NADPH <-> L-Glutamate 5-semialdehyde + NADP+ + phosphate  (cytosol)
   Genes: 760748.3.891.peg

11. methylthioadenosine nucleosidase, EC 3.2.2.16
   5-Methylthioadenosine + H2O -> 5-Methylthio-D-ribose + Adenine  (cytosol)
   Genes: CN83_RS0104770 and CN83_RS0104770

12. ornithine transaminase, EC 2.6.1.13
   2-Oxoglutarate + Ornithine -> L-Glutamate 5-semialdehyde + L-glutamate  (cytosol)

13. L-ProlineNADP+ 5-oxidoreductase, EC 1.5.1.2
   NADP+ + L-proline <-> 1-Pyrroline-5-carboxylate + 2 H+ + NADPH  (cytosol)
   Genes: CN83_RS0104520

14. L-ProlineNAD+ 5-Oxidoreductase, EC 1.5.1.2, 1.5.99.8
   NAD+ + L-proline -> 1-Pyrroline-5-carboxylate + 2 H+ + NADH  (cytosol)
   Genes: CN83_RS0104520

Genes: CN83_RS0104465, CN83_RS0110920, CN83_RS0104440, CN83_RS0110930, CN83_RS0101515, CN83_RS0107550, 760748.3.891.peg, 760748.3.890.peg, CN83_RS0104770, CN83_RS0104520